Organism: Homo sapiens
Category: Metabolic

## Description
A triglyceride (TG, triacylglycerol, TAG, or triacylglyceride) is an ester derived from glycerol and three fatty acids. Triglycerides are the main constituents of body fat in humans and other animals, as well as vegetable fat. They are also present in the blood to enable the bidirectional transference of adipose fat and blood glucose from the liver, and are a major component of human skin oils. (Wikipedia) De novo biosynthesis of triglycerides is also known as the phosphatidic acid pathway, and it is mainly associated with the liver and adipose tissue. All membrane-localized enzymes are coloured dark green in the image. First, dihydroxyacetone phosphate (or glycerone phosphate) from glycolysis is used by the cytosolic enzyme glycerol-3-phosphate dehydrogenase [NAD(+)] to synthesize sn-glycerol 3-phosphate. Second, the mitochondrial outer membrane enzyme glycerol-3-phosphate acyltransferase esterifies an acyl-group to the sn-1 position of sn-glycerol 3-phosphate to form 1-acyl-sn-glycerol 3-phosphate (lysophosphatidic acid or LPA). The next three steps are localized to the endoplasmic reticulum membrane. The enzyme 1-acyl-sn-glycerol-3-phosphate acyltransferase converts LPA into phosphatidic acid (1,2-diacyl-sn-glycerol 3-phosphate) by esterifying an acyl-group to the sn-2 position of the glycerol backbone. Next, magnesium-dependent phosphatidate phosphatase catalyzes the conversion of phosphatidic acid into diacylglycerol. Last, the enzyme diacylglycerol O-acyltransferase synthesizes triacylglycerol from diacylglycerol and a fatty acyl-CoA.

## Steps
1. NADH + Dihydroxyacetone phosphate + Hydrogen Ion => NAD + Glycerol 3-phosphate; catalysed by Glycerol-3-phosphate dehydrogenase [NAD(+)], cytoplasmic (GPD1)
2. Meadoyl-CoA + Glycerol 3-phosphate => Coenzyme A + LPA(20:3(5Z,8Z,11Z)/0:0); catalysed by Glycerol-3-phosphate acyltransferase 1, mitochondrial (GPAM)
3. Eicosanoyl-CoA + LPA(20:3(5Z,8Z,11Z)/0:0) => Coenzyme A + PA(20:3(5Z,8Z,11Z)/20:0); catalysed by 1-acyl-sn-glycerol-3-phosphate acyltransferase alpha (AGPAT1)
4. Water + PA(20:3(5Z,8Z,11Z)/20:0) => DG(20:3(5Z,8Z,11Z)/20:0/0:0) + Phosphate; catalysed by Phosphatidate phosphatase LPIN1 (LPIN1)
5. Dihomo-gamma-Linolenoyl-CoA + DG(20:3(5Z,8Z,11Z)/20:0/0:0) => Coenzyme A + TG(20:3(5Z,8Z,11Z)/20:0/20:3(8Z,11Z,14Z)); catalysed by Diacylglycerol O-acyltransferase 1 (DGAT1)

## Linked pathways
Glycolysis via Dihydroxyacetone phosphate

## Proteins
Glycerol-3-phosphate acyltransferase 1, mitochondrial (GPAM, Q9HCL2); Glycerol-3-phosphate dehydrogenase [NAD(+)], cytoplasmic (GPD1, P21695); 1-acyl-sn-glycerol-3-phosphate acyltransferase alpha (AGPAT1, Q99943); Diacylglycerol O-acyltransferase 1 (DGAT1, O75907); Phosphatidate phosphatase LPIN1 (LPIN1, Q14693)

## Metabolites
Coenzyme A; DG(20:3(5Z,8Z,11Z)/20:0/0:0); Dihomo-gamma-Linolenoyl-CoA; Dihydroxyacetone phosphate; Eicosanoyl-CoA; Glycerol 3-phosphate; Hydrogen Ion; LPA(20:3(5Z,8Z,11Z)/0:0); Meadoyl-CoA; NAD; NADH; PA(20:3(5Z,8Z,11Z)/20:0); Phosphate; TG(20:3(5Z,8Z,11Z)/20:0/20:3(8Z,11Z,14Z)); Water

## References
PMID 18238778, PMID 21873652, PMID 16214399, PMID 8944226, PMID 24549054, PMID 7772607, PMID 14702039, PMID 17974005

Pathway: De Novo Triacylglycerol Biosynthesis TG(20:3(5Z,8Z,11Z)/20:0/20:3(8Z,11Z,14Z)) (SMP0034881, PW035783)